Model Exported from COBRA Toolbox (emilpaulitz/PCM): MetaCyc:sucrose degradation II (sucrose synthase)
Organism: an organism or community that the file does not name
4 reactions and 8 genes.

- alpha-D-Glucose 6-phosphate <=> D-Fructose 6-phosphate in the chloroplast. alpha-D-Glucose 6-phosphate ketol-isomerase (EC 5.3.1.9), encoded by LOC112278436 or LOC112293715.
- Adenosine 5-triphosphate + H+, proton + beta-D-Fructose <=> Adenosine 5-diphosphate + D-Fructose 6-phosphate in the chloroplast. ATP:D-fructose 6-phosphotransferase (EC 2.7.1.1, 2.7.1.4), encoded by LOC112278449 or LOC112287299 or LOC112291479 or LOC112293591.
- beta-D-glucose 6-phosphate <=> Glucose 1-phosphate in the chloroplast. Phosphoglucomutase (EC 5.4.2.2), encoded by LOC112286951 or LOC112292642.
- 2 H+, proton + Glucose 1-phosphate <=> D-Glucose 6-phosphate in the chloroplast. alpha-D-glucose 1,6-phosphomutase (EC 5.4.2.2), encoded by LOC112286951 or LOC112292642.